EMBL GEMs Staphylococcus arlettae CVD059: Oxidative Phosphorylation
Organism: Staphylococcus arlettae CVD059
6 reactions and 13 genes.
The model file names no subsystems; reactions are grouped by the subsystem or pathway that their identifiers have in BiGG, VMH, KEGG or MetaCyc, so a group may be only a fragment of its pathway.

1. Cytochrome oxidase bo3 (ubiquinol-8: 4 protons) (periplasm)
   4 H+ [cytosol] + 0.5 O2 [cytosol] + Ubiquinol-8 [cytosol] → H2O [cytosol] + Ubiquinone-8 [cytosol] + 4 H+ [periplasm]

2. NADPH Quinone Reductase (Ubiquinone-8)
   H+ + NADPH + Ubiquinone-8 → NADP+ + Ubiquinol-8  (cytosol)
   Genes: MUA37_RS03600

3. NAD transhydrogenase, EC 1.6.1.3
   NAD+ + NADPH → NADH + NADP+  (cytosol)
   Genes: WP_002509471.1

4. Pyruvate oxidase
   H2O + Pyruvate + Ubiquinone-8 → Acetate + CO2 + Ubiquinol-8  (cytosol)
   Genes: MUA37_RS02060

5. Succinate dehyrdogenase
   FADH2 + Ubiquinone-8 → FAD + Ubiquinol-8  (cytosol)
   Genes: MUA37_RS08790 and sdhA and sdhB

6. Thioredoxin reductase (NADPH), EC 1.8.1.9
   H+ + NADPH + Oxidized thioredoxin → NADP+ + Reduced thioredoxin  (cytosol)
   Genes: MUA37_RS02820 or MUA37_RS09905 or WP_002509590.1 or trxB or WP_002509961.1 or WP_002511191.1 or WP_026034731.1